Anaplerotic Reactions in an organism or community that the file does not name
Subsystem of SRR9205885.asm1 (Gibbons-Lab/2021_microbiome_course_data), a genome-scale metabolic model of an organism or community that the file does not name. It holds 5 reactions and 5 genes.
The model file names no subsystems; reactions are grouped by the subsystem or pathway that their identifiers have in BiGG, VMH, KEGG or MetaCyc, so a group may be only a fragment of its pathway.

- L-Malate + NAD+ -> CO2 + NADH + Pyruvate in the cytosol. Malic enzyme (NAD) (EC 1.1.1.38, 1.1.1.39), encoded by k141_21_52.
- L-Malate + NADP+ -> CO2 + NADPH + Pyruvate in the cytosol. Malic enzyme (NADP) (EC 1.1.1.40), encoded by k141_21_52.
- H2O + Diphosphate -> H+ + 2 Phosphate in the cytosol. Inorganic diphosphatase (EC 3.6.1.1), encoded by k141_47_75 or k141_48_38 or k141_51_124.
- H2O + Inorganic triphosphate -> H+ + Phosphate + Diphosphate in the cytosol. Inorganic triphosphatase (EC 3.6.1.25), encoded by k141_51_124.
- ATP + Oxaloacetate -> ADP + CO2 + Phosphoenolpyruvate in the cytosol. Phosphoenolpyruvate carboxykinase (EC 4.1.1.49), encoded by k141_5_438.

Genes: k141_21_52, k141_47_75, k141_48_38, k141_51_124, k141_5_438